Vibrio cholerae O395 SEED model (ModelSEED/ProjectNotebooks), a genome-scale metabolic model of Vibrio cholerae O395: subsystems with one or two reactions

Acetoin, butanediol metabolism
1. 2-Acetolactate pyruvate-lyase (carboxylating) (rxn02185), EC 2.2.1.6
   TPP + ALCTT ⇌ Pyruvate + 2-Hydroxyethyl-ThPP  (cytosol)
   Genes: peg.1898 or (peg.2657 and peg.2658) or (peg.3019 and peg.3020)
2. pyruvate:thiamin diphosphate acetaldehydetransferase (rxn00011), EC 1.2.4.1
   Pyruvate + TPP + H+ → CO2 + 2-Hydroxyethyl-ThPP  (cytosol)
   Genes: peg.1898 or peg.2594 or (peg.2657 and peg.2658) or (peg.3019 and peg.3020)

CMP-N-acetylneuraminate Biosynthesis
1. UDP-N-acetyl-D-glucosamine 2-epimerase (rxn00292), EC 5.1.3.14
   H2O + UDP-N-acetylglucosamine ⇌ UDP + N-Acetyl-D-mannosamine  (cytosol)
   Genes: peg.1235
2. ATP:N-acyl-D-mannosamine 6-phosphotransferase (rxn01951), EC 2.7.1.60
   ATP + N-Acetyl-D-mannosamine ⇌ ADP + N-Acetylmannosamine 6-phosphate  (cytosol)
   Genes: peg.2062

Chitin and N-acetylglucosamine utilization
1. Hexosaminidase (rxn00016), EC 3.2.1.52
   H2O + Chitobiose ⇌ 2 N-Acetyl-D-glucosamine  (cytosol)
   Genes: peg.2426 or peg.988
2. N-Acetyl-D-glucosamine-6-phosphate amidohydrolase (rxn01484), EC 3.5.1.25
   H2O + N-Acetyl-D-glucosamine 6-phosphate ⇌ Acetate + D-Glucosamine phosphate  (cytosol)
   Genes: peg.1298 or peg.2063

Colanic acid biosynthesis
1. GDPmannose 4,6-hydro-lyase (rxn00642), EC 4.2.1.47
   GDP-mannose → H2O + GDP-4-dehydro-D-rhamnose  (cytosol)
   Genes: peg.3127

Methicillin resistance in Staphylococci
1. UDP-N-acetylmuramoyl-L-alanyl-D-glutamate:meso-2,6- (rxn02011), EC 6.3.2.13
   ATP + meso-2,6-Diaminopimelate + UDP-N-acetylmuramoyl-L-alanyl-D-glutamate → ADP + Phosphate + H+ + UDP-N-acetylmuramoyl-L-alanyl-D-gamma-glutamyl-meso-2-6-diaminopimelate  (cytosol)
   Genes: peg.2588

Inositol catabolism
1. 1D-myo-Inositol 3-phosphate phosphahydrolase (rxn00883), EC 3.1.3.25
   H2O + Inositol 3-phosphate → Phosphate + H+ + L-Inositol  (cytosol)
   Genes: peg.1100
2. myo-Inositol 4-phosphate phosphahydrolase (rxn00882), EC 3.1.3.25
   H2O + Inositol 4-phosphate → Phosphate + H+ + L-Inositol  (cytosol)
   Genes: peg.1100

Mannitol Utilization
1. D-Mannitol-1-phosphate:NAD+ 5-oxidoreductase (rxn00546), EC 1.1.1.17
   NAD + D-mannitol-1-phosphate ⇌ NADH + H+ + D-fructose-6-phosphate  (cytosol)
   Genes: peg.174

Lysine degradation
1. L-Lysine 2,3-aminomutase (rxn00321), EC 5.4.3.2
   L-Lysine ⇌ L-beta-Lysine  (cytosol)
   Genes: peg.2814
2. L-Lysine carboxy-lyase (rxn00322), EC 4.1.1.18
   L-Lysine + H+ → CO2 + Cadaverine  (cytosol)
   Genes: peg.3155

D-Tagatose and Galactitol Utilization
1. ATP:D-tagatose-6-phosphate 1-phosphotransferase (rxn02314), EC 2.7.1.11
   ATP + D-Tagatose 6-phosphate ⇌ ADP + D-Tagatose 1,6-biphosphate  (cytosol)
   Genes: peg.2837 or peg.393

Valine degradation
1. (S)-3-Hydroxyisobutyryl-CoA hydro-lyase (rxn02949), EC 4.2.1.17
   H2O + Methacrylyl-CoA ⇌ (S)-3-Hydroxyisobutyryl-CoA  (cytosol)
   Genes: peg.1345 or peg.3060
2. 3-Hydroxy-2-methylpropanoate:NAD+ oxidoreductase (rxn01480), EC 1.1.1.31
   NAD + 3-Hydroxyisobutyrate ⇌ NADH + H+ + 3-Oxo-2-methylpropanoate  (cytosol)
   Genes: peg.108 or peg.1345 or peg.3060

Fructose utilization
1. ATP:D-fructose-1-phosphate 6-phosphotransferase (rxn01492), EC 2.7.1.56
   ATP + D-fructose-1-phosphate ⇌ ADP + D-fructose-1,6-bisphosphate  (cytosol)
   Genes: peg.393

Protein Acetylation and Deacetylation in Bacteria
1. Acetate:CoA ligase (AMP-forming) (rxn00175), EC 6.2.1.1
   ATP + CoA + Acetate + H+ ⇌ PPi + AMP + Acetyl-CoA  (cytosol)
   Genes: peg.3182

Biphenyl Degradation
1. 2-oxopent-4-enoate hydratase (rxn01893), EC 4.2.1.80
   H2O + Oxopent-4-enoate → 4-Hydroxy-2-oxovalerate  (cytosol)
   Genes: peg.207

Di-Inositol-Phosphate biosynthesis
1. myo-Inositol 1-phosphate phosphahydrolase (rxn00881), EC 3.1.3.25
   H2O + Inositol 1-phosphate → Phosphate + H+ + L-Inositol  (cytosol)
   Genes: peg.1100

Beta-Glucoside Metabolism
1. Arbutin 6-phosphate glucohydrolase (rxn03481), EC 3.2.1.86
   H2O + Arbutin-6P ⇌ Quinol + beta-D-Glucose 6-phosphate  (cytosol)
   Genes: peg.1642
2. Salicin 6-phosphate glucohydrolase (rxn03482), EC 3.2.1.86
   H2O + Salicin-6P ⇌ beta-D-Glucose 6-phosphate + Saligenin  (cytosol)
   Genes: peg.1642

Protection from Reactive Oxygen Species
1. Superoxide:superoxide oxidoreductase (rxn00206), EC 1.15.1.1
   2 O2- → O2 + H2O2  (cytosol)
   Genes: peg.2279 or peg.2842
2. hydrogen-peroxide:hydrogen-peroxide oxidoreductase (rxn00006), EC 1.11.1.6
   2 H2O2 → 2 H2O + O2  (cytosol)
   Genes: peg.1874 or peg.1895

Phenylalanine and Tyrosine Branches from Chorismate
1. Prephenate:NADP+ oxidoreductase(decarboxylating) (rxn01269), EC 1.3.1.13
   NADP + Prephenate → NADPH + CO2 + p-hydroxyphenylpyruvate  (cytosol)
   Genes: peg.1063
2. Prephenate:NAD+ oxidoreductase(decarboxylating) (rxn01268), EC 1.3.1.12
   NAD + Prephenate → NADH + CO2 + p-hydroxyphenylpyruvate  (cytosol)
   Genes: peg.1063

Leucine Degradation and HMG-CoA Metabolism
1. L-Leucine:2-oxoglutarate aminotransferase (rxn00806), EC 2.6.1.6
   2-Oxoglutarate + L-Leucine ⇌ L-Glutamate + 4MOP  (cytosol)
   Genes: peg.3021
2. Acetoacetate:CoA ligase (AMP-forming) (rxn00988), EC 6.2.1.16
   ATP + CoA + H+ + Acetoacetate → PPi + AMP + Acetoacetyl-CoA  (cytosol)
   Genes: peg.354

Threonine anaerobic catabolism gene cluster
1. Acetyl-CoA:formate C-acetyltransferase (rxn04794), EC 2.3.1.54
   CoA + 2-Oxobutyrate ⇌ Formate + Propionyl-CoA  (cytosol)
   Genes: peg.2123
2. ATP:acetate phosphotransferase (rxn00985), EC 2.7.2.1
   ATP + H+ + Propionate ⇌ ADP + Propionyl phosphate  (cytosol)
   Genes: peg.1389 or peg.758

Hexitol degradation
1. ATP:D-fructose-6-phosphate 1-phosphotransferase (rxn00545), EC 2.7.1.11
   ATP + D-fructose-6-phosphate ⇌ ADP + D-fructose-1,6-bisphosphate  (cytosol)
   Genes: peg.2837

Calvin-Benson cycle
1. Sedoheptulose 1,7-bisphosphate D-glyceraldehyde-3-phosphate-lyase (rxn01334), EC 4.1.2.13
   Sedoheptulose 1,7-bisphosphate ⇌ Glycerone-phosphate + D-Erythrose4-phosphate  (cytosol)
   Genes: peg.894

Glyoxylate bypass
1. 4-Hydroxy-2-oxoglutarate glyoxylate-lyase (rxn00328), EC 4.1.3.16
   4-Hydroxy-2-oxoglutarate ⇌ Pyruvate + Glyoxalate  (cytosol)
   Genes: peg.3159
2. L-Malate glyoxylate-lyase (CoA-acetylating) (rxn00330), EC 2.3.3.9
   H2O + Acetyl-CoA + Glyoxalate → CoA + H+ + L-Malate  (cytosol)
   Genes: peg.1092

Pyruvate:ferredoxin oxidoreductase
1. rxn05938, EC 1.2.7.1
   CO2 + Acetyl-CoA + H+ + Reducedferredoxin ⇌ CoA + Pyruvate + Oxidizedferredoxin  (cytosol)
   Genes: peg.405

Respiratory dehydrogenases 1
1. (S)-Lactate:ferricytochrome-c 2-oxidoreductase (rxn00145), EC 1.1.2.3
   2 Cytochrome c3+ + L-Lactate ⇌ Pyruvate + 2 H+ + 2 Cytochrome c2+  (cytosol)
   Genes: peg.225

Lipid A-Ara4N pathway ( Polymyxin resistance )
1. UDPglucose:NAD+ oxidoreductase (rxn00211), EC 1.1.1.22
   H2O + 2 NAD + UDP-glucose ⇌ 2 NADH + 3 H+ + UDPglucuronate  (cytosol)
   Genes: peg.625

Murein hydrolase regulation and cell death
1. 2-Acetolactate carboxy-lyase (rxn02113), EC 4.1.1.5
   H+ + ALCTT → CO2 + ACTN  (cytosol)
   Genes: peg.1897

Glu-tRNA(Gln) transamidation
1. L-Glutamate:tRNA(Glu) ligase (AMP-forming) (rxn06937), EC 6.1.1.17
   ATP + L-Glutamate + H+ + tRNA-Glu → PPi + AMP + L-Glutamyl-tRNA-Glu  (cytosol)
   Genes: peg.2423

Chorismate Synthesis
1. Chorismate pyruvatemutase (rxn01256), EC 5.4.99.5
   Chorismate → Prephenate  (cytosol)
   Genes: peg.1063 or peg.1069

tRNA modification Archaea Henri
1. GTP 7,8-8,9-dihydrolase (rxn00299), EC 3.5.4.16
   H2O + GTP → Formate + H+ + 7,8-Dihydroneopterin 3'-triphosphate  (cytosol)
   Genes: peg.485

Siderophore enterobactin biosynthesis and ferric enterbactin transport
1. 2,3-dihydro-2,3-dihydroxybenzoate:NAD+ oxidoreductase (rxn01094), EC 1.3.1.28
   NAD + 2,3-Dihydro-2,3-dihydroxybenzoate_C7H7O4 ⇌ NADH + H+ + 2,3-Dihydroxybenzoate  (cytosol)
   Genes: peg.1127

Teichoic and lipoteichoic acids biosynthesis
1. Undecaprenyl-diphosphate phosphohydrolase (rxn03901), EC 3.6.1.27
   H2O + Bactoprenyl diphosphate → Phosphate + H+ + Undecaprenylphosphate  (cytosol)
   Genes: peg.912

Sucrose Metabolism
1. ATP:alpha-D-glucose-1-phosphate adenyltransferase (rxn00695), EC 2.7.7.27
   ATP + Glucose-1-phosphate ⇌ PPi + ADPglucose  (cytosol)
   Genes: peg.2021 or peg.557
2. UTP:alpha-D-glucose-1-phosphate uridylyltransferase (rxn00213), EC 2.7.7.9
   UTP + Glucose-1-phosphate ⇌ PPi + UDP-glucose  (cytosol)
   Genes: peg.3263

D-ribose utilization
1. ATP:D-ribose 5-phosphotransferase (rxn00772), EC 2.7.1.15
   ATP + D-Ribose ⇌ ADP + ribose-5-phosphate  (cytosol)
   Genes: peg.7
2. D-Ribose-5-phosphate ketol-isomerase (rxn00777), EC 5.3.1.6
   ribose-5-phosphate ⇌ D-Ribulose5-phosphate  (cytosol)
   Genes: peg.2655

Carotenoids
1. Dimethylallyl-diphosphate:isopentenyl-diphosphate (rxn01213), EC 2.5.1.1
   Isopentenyldiphosphate + DMAPP → PPi + Geranyldiphosphate  (cytosol)
   Genes: peg.1212 or peg.3295
2. Geranyl-diphosphate:isopentenyl-diphosphate geranyltrans-transferase (rxn01466), EC 2.5.1.1
   Isopentenyldiphosphate + Geranyldiphosphate → PPi + Farnesyldiphosphate  (cytosol)
   Genes: peg.1212 or peg.3295

Fermentations: Lactate
1. (R)-Lactate:NAD+ oxidoreductase (rxn00500), EC 1.1.1.28
   NAD + D-Lactate ⇌ NADH + Pyruvate + H+  (cytosol)
   Genes: peg.825

One-carbon metabolism by tetrahydropterines
1. 10-Formyltetrahydrofolate amidohydrolase (rxn00691), EC 3.5.1.10
   H2O + 10-Formyltetrahydrofolate → Formate + H+ + Tetrahydrofolate  (cytosol)
   Genes: peg.2230
2. 5-Formyltetrahydrofolate cyclo-ligase (ADP-forming) (rxn01653), EC 6.3.3.2
   ATP + 5-Formyltetrahydrofolate → ADP + Phosphate + 5-10-Methenyltetrahydrofolate  (cytosol)
   Genes: peg.2654

N-linked Glycosylation in Bacteria
1. UDPglucose 4-epimerase (rxn00214), EC 5.1.3.2
   UDP-glucose ⇌ UDP-galactose  (cytosol)
   Genes: peg.3140 or peg.620

Phenylalanine synthesis
1. Prephenate hydro-lyase (decarboxylating) (rxn01000), EC 4.2.1.51
   H+ + Prephenate → H2O + CO2 + Phenylpyruvate  (cytosol)
   Genes: peg.1069

Catechol branch of beta-ketoadipate pathway
1. 4-Carboxymethylbut-3-en-4-olide enol-lactonohydrolase (rxn02144), EC 3.1.1.24
   H2O + 3-oxoadipate-enol-lactone → H+ + 3-Oxoadipate  (cytosol)
   Genes: peg.909

D-gluconate and ketogluconates metabolism
1. ATP:D-Gluconate 6-phosphotransferase (rxn01275), EC 2.7.1.12
   ATP + GLCN ⇌ ADP + 6-Phospho-D-gluconate  (cytosol)
   Genes: peg.3161

Glutathione synthesis
1. L-Glutamate:L-cysteine gamma-ligase (ADP-forming) (rxn00646), EC 6.3.2.2
   ATP + L-Glutamate + L-Cysteine → ADP + Phosphate + H+ + gamma-Glutamylcysteine  (cytosol)
   Genes: peg.938
2. gamma-L-Glutamyl-L-cysteine:glycine ligase (ADP-forming) (rxn00351), EC 6.3.2.3
   ATP + Glycine + gamma-Glutamylcysteine → ADP + Phosphate + GSH + H+  (cytosol)
   Genes: peg.884

Serine-glyoxylate cycle
1. L-Serine:pyruvate aminotransferase (rxn00422), EC 2.6.1.51
   Pyruvate + L-Serine ⇌ L-Alanine + Hydroxypyruvate  (cytosol)
   Genes: peg.3260

Trehalose Uptake and Utilization
1. alpha,alpha-Trehalose-6-phosphate phosphoglucohydrolase (rxn00606), EC 3.2.1.93
   H2O + Trehalose 6-phosphate ⇌ D-Glucose + D-glucose-6-phosphate  (cytosol)
   Genes: peg.1232

Propanediol utilization
1. acetyl-CoA:phosphate acetyltransferase (rxn00670), EC 2.3.1.8
   Phosphate + H+ + Propionyl-CoA ⇌ CoA + Propionyl phosphate  (cytosol)
   Genes: peg.1388

tRNA processing
1. Uracil hydro-lyase (adding D-ribose 5-phosphate) (rxn00776), EC 4.2.1.70
   Uracil + ribose-5-phosphate ⇌ H2O + Pseudouridine 5'-phosphate  (cytosol)
   Genes: (peg.1018 and peg.1303) or (peg.1072 and peg.1472 and peg.1552 and peg.2263 and peg.2675)

Entner-Doudoroff Pathway
1. 6-Phospho-D-glucono-1,5-lactone lactonohydrolase (rxn01476), EC 3.1.1.31
   H2O + 6-phospho-D-glucono-1-5-lactone ⇌ H+ + 6-Phospho-D-gluconate  (cytosol)
   Genes: peg.296

Terminal cytochrome C oxidases
1. Ferrocytochrome-c:oxygen oxidoreductase (rxn00058), EC 1.9.3.1
   O2 + 4 H+ + 4 Cytochrome c2+ ⇌ 2 H2O + 4 Cytochrome c3+  (cytosol)
   Genes: peg.1776 and peg.1777 and peg.1778 and peg.1779

Glyoxylate Synthesis
1. Isocitrate glyoxylate-lyase (rxn00336), EC 4.1.3.1
   Isocitrate ⇌ Succinate + Glyoxalate  (cytosol)
   Genes: peg.1093